One subsystem of GCF_009874195.1 (pascalaldo/bigg_models_data), a genome-scale metabolic model of an organism or community that the file does not name: 9 reactions and 16 genes.
The model file names no subsystems; reactions are grouped by the subsystem or pathway that their identifiers have in BiGG, VMH, KEGG or MetaCyc, so a group may be only a fragment of its pathway.

- L-Alanine <-> D-Alanine in the cytosol. Alanine racemase (EC 5.1.1.1), encoded by CLOINNGCF_009874195_06460 or CLOINNGCF_009874195_09810 or CLOINNGCF_009874195_12975 or CLOINNGCF_009874195_18275.
- 2-Oxoglutarate + L-Alanine <-> L-Glutamate + Pyruvate in the cytosol. L-alanine transaminase (EC 2.6.1.2), encoded by CLOINNGCF_009874195_04070 or CLOINNGCF_009874195_18775.
- 2-Oxoglutarate + L-Aspartate <-> L-Glutamate + Oxaloacetate in the cytosol. Aspartate transaminase (EC 2.6.1.1), encoded by CLOINNGCF_009874195_14475 or CLOINNGCF_009874195_15490.
- L-Alanine + Oxaloacetate <-> L-Aspartate + Pyruvate in the cytosol. E L-alanine-alpha-keto acid aminotransferase (EC 2.6.1.12), encoded by CLOINNGCF_009874195_19185.
- L-Aspartate + ATP + L-Glutamine + H2O -> AMP + L-Asparagine + L-Glutamate + H+ + Diphosphate in the cytosol. Asparagine synthase (glutamine-hydrolysing) (EC 6.3.5.4), encoded by CLOINNGCF_009874195_04760 or CLOINNGCF_009874195_05495 or CLOINNGCF_009874195_10685.
- L-Asparagine + H2O -> L-Aspartate + Ammonium in the cytosol. L-asparaginase (EC 3.5.1.1, 3.5.1.38, 3.5.5.4), encoded by CLOINNGCF_009874195_04760 or CLOINNGCF_009874195_18905.
- L-Aspartate + ATP + Ammonium -> AMP + L-Asparagine + H+ + Diphosphate in the cytosol. Asparagine synthetase (EC 6.3.1.1, 6.3.5.4), encoded by CLOINNGCF_009874195_06255.
- D-Aspartate <-> L-Aspartate in the cytosol. Aspartate racemase (EC 5.1.1.13), encoded by CLOINNGCF_009874195_17635.
- L-Aspartate -> Fumarate + Ammonium in the cytosol. L-aspartase (EC 4.3.1.1), encoded by CLOINNGCF_009874195_05555.

Subsystem: Alanine and Aspartate Metabolism